AGORA2 Enterococcus faecalis 12107: Plant polysaccharide degradation
Organism: Enterococcus faecalis 12107
3 reactions.

- 2 Water + Kestose (2 fru, 1 glc inulin-type fructo-oligosaccharide) → 2 D-Fructose + D-glucose in the extracellular space. Beta-2-1 fructan degradation, extracellular (EC 3.2.1.65), no gene assigned.
- 4 Water + Kestopentaose (4 fru, 1 glc inulin-type fructo-oligosaccharide) → 4 D-Fructose + D-glucose in the extracellular space. Beta-2-1 fructan degradation, extracellular (EC 3.2.1.65), no gene assigned.
- 3 Water + Kestotetraose (3 fru, 1 glc inulin-type fructo-oligosaccharide) → 3 D-Fructose + D-glucose in the extracellular space. Beta-2-1 fructan degradation, extracellular (EC 3.2.1.65), no gene assigned.